Histidine metabolism in Escherichia coli O157:H7 str. TW14359 (genome 544404.4)
Subsystem of BiGGr 544404_4, a genome-scale metabolic model of Escherichia coli O157:H7 str. TW14359 (genome 544404.4). It holds 8 reactions and 9 genes.
The model file names no subsystems; reactions are grouped by the subsystem or pathway that their identifiers have in BiGG, VMH, KEGG or MetaCyc, so a group may be only a fragment of its pathway.

1. histidinol dehydrogenase (HISTD), EC 1.1.1.23
   H2O + L-histidinol(1+) + 2 NAD(1-) → 3 hydron + L-histidine zwitterion + 2 NADH(2-)  (cytosol)
   Genes: HGFPPMCE_02767

2. phosphoribosylpyrophosphate synthetase (PRPPS), EC 2.7.6.1
   ATP(4-) + D-ribofuranose 5-phosphate(2-) ⇌ adenosine 5'-monophosphate(2-) + hydron + 5-O-phosphonato-alpha-D-ribofuranosyl diphosphate(5-)  (cytosol)
   Genes: HGFPPMCE_01573

3. ATP phosphoribosyltransferase (ATPPRT), EC 2.4.2.17
   ATP(4-) + 5-O-phosphonato-alpha-D-ribofuranosyl diphosphate(5-) → diphosphate(3-) + 1-(5-phospho-beta-D-ribosyl)-ATP(6-)  (cytosol)
   Genes: HGFPPMCE_02766

4. phosphoribosyl-ATP pyrophosphatase (PRATPP), EC 3.6.1.31
   H2O + 1-(5-phospho-beta-D-ribosyl)-ATP(6-) → hydron + diphosphate(3-) + 1-(5-phosphonato-beta-D-ribosyl)-5'-AMP(4-)  (cytosol)
   Genes: HGFPPMCE_02773

5. 1-(5-phosphoribosyl)-5-[(5-phosphoribosylamino)methylideneamino)imidazole-4-carboxamide isomerase (PRMICI), EC 5.3.1.16
   1-(5-phospho-beta-D-ribosyl)-5-[(5-phospho-beta-D-ribosylamino)methylideneamino]imidazole-4-carboxamide(4-) ⇌ 5-[(5-phospho-1-deoxy-D-ribulos-1-ylimino)methylamino]-1-(5-phospho-beta-D-ribosyl)imidazole-4-carboxamide(4-)  (cytosol)
   Genes: HGFPPMCE_02771

6. Imidazole-glycerol-3-phosphate synthase (IG3PS), EC 2.4.2.-, 4.1.3.-, 4.3.2.
   L-glutamine + 5-[(5-phospho-1-deoxy-D-ribulos-1-ylimino)methylamino]-1-(5-phospho-beta-D-ribosyl)imidazole-4-carboxamide(4-) → 5-amino-1-(5-phospho-D-ribosyl)imidazole-4-carboxamide(2-) + D-erythro-1-(imidazol-4-yl)glycerol 3-phosphate(2-) + L-glutamate(1-) + hydron  (cytosol)
   Genes: HGFPPMCE_02770 and HGFPPMCE_02772

7. imidazoleglycerol-phosphate dehydratase (IGPDH), EC 4.2.1.19
   D-erythro-1-(imidazol-4-yl)glycerol 3-phosphate(2-) → H2O + 3-(imidazol-4-yl)-2-oxopropyl phosphate(2-)  (cytosol)
   Genes: HGFPPMCE_02769

8. histidinol-phosphate transaminase (HSTPT), EC 2.6.1.9
   L-glutamate(1-) + 3-(imidazol-4-yl)-2-oxopropyl phosphate(2-) → 2-oxoglutarate(2-) + L-histidinol phosphate(1-)  (cytosol)
   Genes: HGFPPMCE_02768

Genes: HGFPPMCE_02766, HGFPPMCE_02767, HGFPPMCE_02769, HGFPPMCE_01573, HGFPPMCE_02773, HGFPPMCE_02771, HGFPPMCE_02768, HGFPPMCE_02770, HGFPPMCE_02772